Metabolic pathways - Solanum stenotomum (part 14 of 14)
KEGG pathway sstn01100
Organism: Solanum stenotomum (Eukaryotes > Plants > Eudicots > Nightshade family)
Genes are placed on KEGG's reference pathway by orthology. The organism may not use every step.

[Further reactions]
* N-Acetyl-D-galactosamine <=> N-Acetyl-alpha-D-galactosamine 1-phosphate. N-Acetyl-D-galactosamine + ATP <=> N-Acetyl-alpha-D-galactosamine 1-phosphate + ADP (R08967, EC 2.7.1.157). Catalysed by N-acetylgalactosamine kinase: 125860846.
* 7(1)-Hydroxychlorophyll a <=> Chlorophyll b. 7(1)-Hydroxychlorophyll a + NAD+ <=> Chlorophyll b + NADH + H+ (R09069, EC 1.1.1.294). Catalysed by chlorophyll(ide) b reductase: 125842313, 125876425.
* Chlorophyll b <=> Chlorophyllide b. Chlorophyllide b + Phytyl diphosphate <=> Chlorophyll b + Diphosphate (R09067, EC 2.5.1.62). Catalysed by chlorophyll/bacteriochlorophyll a synthase: 125871625.
* Chlorophyll b <=> Chlorophyllide b. Chlorophyll b + H2O <=> Chlorophyllide b + Phytol (R09068, EC 3.1.1.14). Catalysed by chlorophyllase: 125851858, 125863323, 125870968, 125874432.
* 7(1)-Hydroxychlorophyll a <=> Chlorophyll b. 7(1)-Hydroxychlorophyll a + NADP+ <=> Chlorophyll b + NADPH + H+ (R09070, EC 1.1.1.294). Catalysed by chlorophyll(ide) b reductase: 125842313, 125876425.
* 7(1)-Hydroxychlorophyll a <=> Chlorophyll a. 7(1)-Hydroxychlorophyll a + 2 Reduced ferredoxin + 2 H+ <=> Chlorophyll a + 2 Oxidized ferredoxin + H2O (R09071, EC 1.17.7.2). Catalysed by 7-hydroxymethyl chlorophyll a reductase: 125870673.
* Links Long-chain acyl-CoA and CoA. Long-chain acyl-CoA + H2O <=> Long-chain fatty acid + CoA (R09450, EC 3.1.2.2). Catalysed by acyl-coenzyme A thioesterase 1/2/4: 125851424, 125877364.
* Leukotriene C4 <=> Leukotriene D4. Leukotriene C4 + H2O <=> Leukotriene D4 + L-Glutamate (R09875, EC 3.4.19.14). Catalysed by gamma-glutamyltranspeptidase / glutathione hydrolase / leukotriene-C4 hydrolase: 125861958, 125868235.
* Linamarin <=> Acetone cyanohydrin. Linamarin + H2O <=> Acetone cyanohydrin + beta-D-Glucose (R10040, EC 3.2.1.21). Catalysed by beta-glucosidase: 125845181, 125864147, 125871004, 125871833, 125875796, 125878177; beta-glucosidase: 125843839, 125844488, 125853669, 125854974, 125872057, 125872708, 125872897, 125872948; beta-glucosidase: 125846824, 125858108, 125859153, 125861201, 125875616, 125875624, 125875641.
* Very-long-chain (3R)-3-hydroxyacyl-CoA <=> Very-long-chain 3-oxoacyl-CoA. Very-long-chain (3R)-3-hydroxyacyl-CoA + NADP+ <=> Very-long-chain 3-oxoacyl-CoA + NADPH + H+ (R10826, EC 1.1.1.330). Catalysed by 17beta-estradiol 17-dehydrogenase / very-long-chain 3-oxoacyl-CoA reductase: 125847829, 125866751.
* Very-long-chain (3R)-3-hydroxyacyl-CoA <=> Very-long-chain trans-2,3-dehydroacyl-CoA. Very-long-chain (3R)-3-hydroxyacyl-CoA <=> Very-long-chain trans-2,3-dehydroacyl-CoA + H2O (R10827, EC 4.2.1.134). Catalysed by very-long-chain (3R)-3-hydroxyacyl-CoA dehydratase: 125844053, 125856936.
* 1-Phosphatidyl-1D-myo-inositol 3,5-bisphosphate <=> 1-Phosphatidyl-1D-myo-inositol 5-phosphate. 1-Phosphatidyl-1D-myo-inositol 3,5-bisphosphate + H2O <=> 1-Phosphatidyl-1D-myo-inositol 5-phosphate + Orthophosphate (R10928, EC 3.1.3.95). Catalysed by myotubularin-related protein 1/2: 125844025.
* (S)-2-Aminobutanoate <=> 2-Oxobutanoate. (S)-2-Aminobutanoate + 2-Oxoglutarate <=> 2-Oxobutanoate + L-Glutamate (R10991, EC 2.6.1.42). Catalysed by branched-chain amino acid aminotransferase: 125846366, 125855530, 125855531, 125859846, 125863148, 125863149, 125875695.
* (S)-2-Aminobutanoate <=> 2-Oxobutanoate. L-Alanine + 2-Oxobutanoate <=> Pyruvate + (S)-2-Aminobutanoate (R10992, EC 2.6.1.44). Catalysed by alanine-glyoxylate transaminase / (R)-3-amino-2-methylpropionate-pyruvate transaminase: 125854359, 125865502.
* (S)-2-Aminobutanoate <=> gamma-L-Glutamyl-L-2-aminobutyrate. ATP + L-Glutamate + (S)-2-Aminobutanoate <=> ADP + Orthophosphate + gamma-L-Glutamyl-L-2-aminobutyrate (R10993, EC 6.3.2.2). Catalysed by glutamate---cysteine ligase: 125843306.
* gamma-L-Glutamyl-L-2-aminobutyrate <=> Ophthalmate. ATP + gamma-L-Glutamyl-L-2-aminobutyrate + Glycine <=> ADP + Orthophosphate + Ophthalmate (R10994, EC 6.3.2.3). Catalysed by glutathione synthase: 125873692.
* 1-Phosphatidyl-1D-myo-inositol 3,5-bisphosphate <=> 1-Phosphatidyl-1D-myo-inositol 3-phosphate. 1-Phosphatidyl-1D-myo-inositol 3,5-bisphosphate + H2O <=> 1-Phosphatidyl-1D-myo-inositol 3-phosphate + Orthophosphate (R12124, EC 3.1.3.-). Catalysed by phosphatidylinositol 3,5-bisphosphate 5-phosphatase: 125843987, 125857469, 125861953, 125875522.
* Polyprenol <=> Dolichol. Dolichol + NADP+ <=> Polyprenol + NADPH + H+ (R12299, EC 1.3.1.94). Catalysed by 3-oxo-5-alpha-steroid 4-dehydrogenase 3 / polyprenol reductase: 125871471.
* Dolichol <=> Dolichyl phosphate. CTP + Dolichol <=> CDP + Dolichyl phosphate (R01018, EC 2.7.1.108). Catalysed by dolichol kinase: 125874401.
* Dolichal <=> ditrans,polycis-Polyprenal. Dolichal + NADP+ <=> ditrans,polycis-Polyprenal + NADPH + H+ (R13444, EC 1.3.1.94). Catalysed by 3-oxo-5-alpha-steroid 4-dehydrogenase 3 / polyprenol reductase: 125871471.
* C22972 <=> C22966 + Hexadecanoic acid. C22972 + H2O <=> C22966 + Hexadecanoic acid (R12687, EC 3.-.-.-). Catalysed by GPI inositol-deacylase: 125847215.
* C22966 <=> C22967. C22966 + H2O <=> C22967 + Unsaturated fatty acid (R13395, EC 3.1.1.-). Catalysed by post-GPI attachment to proteins factor 3: 125843892, 125861015, 125861017, 125867473, 125874757.
* Daidzin <=> Daidzein. Daidzin + H2O <=> Daidzein + beta-D-Glucose (R13051, EC 3.2.1.21). Catalysed by beta-glucosidase: 125843839, 125844488, 125853669, 125854974, 125872057, 125872708, 125872897, 125872948; beta-glucosidase: 125846824, 125858108, 125859153, 125861201, 125875616, 125875624, 125875641.
* 4-(1-Methyl-2-pyrrolidinyl)-3-oxobutanoate <=> Ecgonone. 4-(1-Methyl-2-pyrrolidinyl)-3-oxobutanoate + [Reduced NADPH---hemoprotein reductase] + Oxygen <=> Ecgonone + [Oxidized NADPH---hemoprotein reductase] + 2 H2O (R13546, EC 1.14.14.194). Catalysed by ecgonone synthase: 125864932, 125865406.
* Acyl-[acyl-carrier protein] + Malonyl-[acyl-carrier protein] <=> 3-Oxoacyl-[acyl-carrier protein] + CO2 + Acyl-carrier protein (R02768, EC 2.3.1.179). Catalysed by 3-oxoacyl-[acyl-carrier-protein] synthase II: 125842425, 125842580, 125857403, 125859939, 125863033, 125876402, 125877108.

[Other genes on the map]
* 125844748: cytochrome b-c1 complex subunit Rieske, mitochondrial [K00411; EC 7.1.1.8]
* 125844987: ubiquinol-cytochrome c reductase cytochrome b subunit [K00412]
* 125847713: ubiquinol-cytochrome c reductase cytochrome c1 subunit [K00413]
* 125862319: ubiquinol-cytochrome c reductase cytochrome c1 subunit [K00413]
* 125874805: ubiquinol-cytochrome c reductase cytochrome c1 subunit [K00413]
* 125870646: ubiquinol-cytochrome c reductase subunit 6 [K00416]
* 125841930: ubiquinol-cytochrome c reductase subunit 7 [K00417]
* 125844133: ubiquinol-cytochrome c reductase subunit 9 [K00419]
* 125874556: ubiquinol-cytochrome c reductase subunit 9 [K00419]
* 125842394: plasma membrane ATPase 1-like [K01535; EC 7.1.2.1]
* 125850335: ATPase 8, plasma membrane-type-like isoform X1 [K01535; EC 7.1.2.1]
* 125859022: ATPase 9, plasma membrane-type [K01535; EC 7.1.2.1]
* 125860467: plasma membrane ATPase 1 [K01535; EC 7.1.2.1]
* 125875108: plasma membrane ATPase 2 [K01535; EC 7.1.2.1]
* 125875942: ATPase 8, plasma membrane-type-like isoform X1 [K01535; EC 7.1.2.1]
* 125877783: plasma membrane ATPase 4 [K01535; EC 7.1.2.1]
* atpI (39717199): AtpI [K02108]
* 125851812: F-type H+-transporting ATPase subunit b [K02109]
* 125872725: F-type H+-transporting ATPase subunit b [K02109]
* 125872726: F-type H+-transporting ATPase subunit b [K02109]
* atpF (39717197): AtpF [K02109]
* atpH (39717198): AtpH [K02110]
* 125859046: ATP synthase subunit alpha, chloroplastic-like [K02111; EC 7.1.2.2, 7.2.2.1]
* atpA (39717196): AtpA [K02111; EC 7.1.2.2, 7.2.2.1]
* atpB (39717232): AtpB [K02112; EC 7.1.2.2, 7.2.2.1]
* 125863409: F-type H+-transporting ATPase subunit delta [K02113]
* 125868145: F-type H+-transporting ATPase subunit delta [K02113]
* atpE (39717231): AtpE [K02114]
* 125846291: F-type H+-transporting ATPase subunit gamma [K02115]
* 125862594: F-type H+-transporting ATPase subunit gamma [K02115]
* 125847576: ATP synthase subunit beta, mitochondrial-like [K02133; EC 7.1.2.2]
* 125850408: ATP synthase subunit beta, mitochondrial-like [K02133; EC 7.1.2.2]
* 125857187: ATP synthase subunit beta, mitochondrial [K02133; EC 7.1.2.2]
* 125859331: F-type H+-transporting ATPase subunit delta [K02134]
* 125869375: F-type H+-transporting ATPase subunit delta [K02134]
* 125872619: F-type H+-transporting ATPase subunit delta [K02134]
* 125859708: F-type H+-transporting ATPase subunit epsilon [K02135]
* 125861835: F-type H+-transporting ATPase subunit epsilon [K02135]
* 125874952: F-type H+-transporting ATPase subunit epsilon [K02135]
* 125857761: F-type H+-transporting ATPase subunit gamma [K02136]
* 125843687: F-type H+-transporting ATPase subunit O [K02137]
* 125844165: F-type H+-transporting ATPase subunit d [K02138]
* 125872833: F-type H+-transporting ATPase subunit d [K02138]
* 125841179: F-type H+-transporting ATPase subunit g [K02140]
* 125863044: F-type H+-transporting ATPase subunit g [K02140]
* 125876919: F-type H+-transporting ATPase subunit g [K02140]
* 125850258: V-type H+-transporting ATPase subunit H [K02144]
* 125875889: V-type H+-transporting ATPase subunit H [K02144]
* 125861813: V-type proton ATPase catalytic subunit A [K02145; EC 7.1.2.2]
* 125874924: V-type proton ATPase catalytic subunit A-like [K02145; EC 7.1.2.2]
* 125864700: V-type H+-transporting ATPase subunit d [K02146]
* 125861177: V-type H+-transporting ATPase subunit B [K02147]
* 125865192: V-type H+-transporting ATPase subunit B [K02147]
* 125860825: V-type H+-transporting ATPase subunit C [K02148]
* 125866784: V-type H+-transporting ATPase subunit D [K02149]
* 125842190: V-type H+-transporting ATPase subunit E [K02150]
* 125862039: V-type H+-transporting ATPase subunit E [K02150]
* 125870773: V-type H+-transporting ATPase subunit E [K02150]
* 125878236: V-type H+-transporting ATPase subunit E [K02150]
* 125848999: V-type H+-transporting ATPase subunit F [K02151]
* 125846645: V-type H+-transporting ATPase subunit G [K02152]
* 125854566: V-type H+-transporting ATPase subunit G [K02152]
* 125867300: V-type H+-transporting ATPase subunit G [K02152]
* 125862099: V-type H+-transporting ATPase subunit e [K02153]
* 125877129: V-type H+-transporting ATPase subunit e [K02153]
* 125844083: V-type H+-transporting ATPase subunit a [K02154]
* 125859223: V-type H+-transporting ATPase subunit a [K02154]
* 125872836: V-type H+-transporting ATPase subunit a [K02154]
* 125877219: V-type H+-transporting ATPase subunit a [K02154]
* 125848445: V-type H+-transporting ATPase 16kDa proteolipid subunit [K02155]
* 125855106: V-type H+-transporting ATPase 16kDa proteolipid subunit [K02155]
* 125864515: V-type H+-transporting ATPase 16kDa proteolipid subunit [K02155]
* 125864516: V-type H+-transporting ATPase 16kDa proteolipid subunit [K02155]
* 125864517: V-type H+-transporting ATPase 16kDa proteolipid subunit [K02155]
* 125870443: LOW QUALITY PROTEIN: cytochrome c oxidase subunit 1-like [K02256; EC 7.1.1.9]
* 125869094: cytochrome c oxidase assembly protein subunit 11 [K02258]
* 125865059: cytochrome c oxidase assembly protein subunit 17 [K02260]
* 125876430: cytochrome c oxidase assembly protein subunit 17 [K02260]
* 125873763: cytochrome c oxidase subunit 2 [K02261]
* 125863832: cytochrome c oxidase subunit 3 [K02262]
* 125862331: cytochrome c oxidase subunit 5b [K02265]
* 125874224: cytochrome c oxidase subunit 5b [K02265]
* 125846400: cytochrome c oxidase subunit 6a [K02266]
* 125859943: cytochrome c oxidase subunit 6a [K02266]
* 125841415: cytochrome c oxidase subunit 6b [K02267]
* 125862684: cytochrome c oxidase subunit 6b [K02267]
* 125868024: cytochrome c oxidase subunit 6b [K02267]
* 125876067: cytochrome c oxidase subunit 6b [K02267]
* petA (39717238): PetA [K02634]
* petB (39717256): PetB [K02635]
* petD (39717257): PetD [K02637]
* 125854409: plastocyanin [K02638]
* 125844128: ferredoxin [K02639]
* 125845378: ferredoxin [K02639]
* 125860040: ferredoxin [K02639]
* 125865027: ferredoxin [K02639]
* 125865077: ferredoxin [K02639]
* 125865571: ferredoxin [K02639]
* 125866024: ferredoxin [K02639]
* 125866869: ferredoxin [K02639]
* 125873134: ferredoxin [K02639]
* 125876875: ferredoxin [K02639]
* petG (39717244): PetG [K02640]
* 125847677: ferredoxin--NADP reductase, leaf-type isozyme, chloroplastic [K02641; EC 1.18.1.2]
* 125847962: ferredoxin--NADP reductase, root-type isozyme, chloroplastic [K02641; EC 1.18.1.2]
* 125849326: ferredoxin--NADP reductase, leaf-type isozyme, chloroplastic-like isoform X1 [K02641; EC 1.18.1.2]
* 125877794: ferredoxin--NADP reductase, root-type isozyme, chloroplastic-like [K02641; EC 1.18.1.2]
* 125874450: photosystem I subunit II [K02692]
* 125870354: photosystem I subunit IV [K02693]
* 125874328: photosystem I subunit IV [K02693]
* 125846243: photosystem I subunit III [K02694]
* 125846245: photosystem I subunit III [K02694]
* 125858779: photosystem I subunit VI [K02695]
* 125862089: photosystem I subunit VI [K02695]
* 125874833: photosystem I subunit VI [K02695]
* psaI (39717235): PsaI [K02696]
* psaJ (39717247): PsaJ [K02697]
* 125841453: photosystem I subunit X [K02698]
* 125841681: photosystem I subunit X [K02698]
* 125872054: photosystem I subunit XI [K02699]
* 125872055: photosystem I subunit XI [K02699]
* 125842179: photosystem I subunit PsaN [K02701]
* psbB (39717252): PsbB [K02704]
* psbC (39717212): PsbC [K02705]
* psbE (39717242): PsbE [K02707]
* psbF (39717241): PsbF [K02708]
* psbH (39717255): PsbH [K02709]
* psbI (39717192): PsbI [K02710]
* psbJ (39717239): PsbJ [K02711]
* psbK (39717191): PsbK [K02712]
* psbL (39717240): PsbL [K02713]
* psbM (39717206): PsbM [K02714]
* 125847753: photosystem II oxygen-evolving enhancer protein 1 [K02716]
* 125849289: photosystem II oxygen-evolving enhancer protein 1 [K02716]
* 125860991: photosystem II oxygen-evolving enhancer protein 2 [K02717]
* 125875570: photosystem II oxygen-evolving enhancer protein 2 [K02717]
* psbT (39717253): PsbT [K02718]
* 125870339: photosystem II PsbW protein [K02721]
* 125872633: photosystem II PsbW protein [K02721]
* 125865257: photosystem II PsbY protein [K02723]
* psbZ (39717214): PsbZ [K02724]
* 125862250: photosystem II 10kDa protein [K03541]
* 125877181: photosystem II 10kDa protein [K03541]
* 125872612: photosystem II 22kDa protein [K03542]
* 125841737: V-type H+-transporting ATPase 21kDa proteolipid subunit [K03661]
* 125874828: V-type H+-transporting ATPase 21kDa proteolipid subunit [K03661]
* petN (39717205): PetN [K03689]
* 125848188: internal alternative NAD(P)H-ubiquinone oxidoreductase A1, mitochondrial-like [K03885; EC 1.6.5.9]
* 125848432: external alternative NAD(P)H-ubiquinone oxidoreductase B2, mitochondrial [K03885; EC 1.6.5.9]
* 125865738: external alternative NAD(P)H-ubiquinone oxidoreductase B1, mitochondrial isoform X1 [K03885; EC 1.6.5.9]
* 125874701: internal alternative NAD(P)H-ubiquinone oxidoreductase A1, mitochondrial [K03885; EC 1.6.5.9]
* 125876112: external alternative NAD(P)H-ubiquinone oxidoreductase B1, mitochondrial-like [K03885; EC 1.6.5.9]
* 125876113: external alternative NAD(P)H-ubiquinone oxidoreductase B3, mitochondrial-like [K03885; EC 1.6.5.9]
* 125846872: NADH dehydrogenase (ubiquinone) Fe-S protein 4 [K03937]
* 125854730: NADH dehydrogenase (ubiquinone) Fe-S protein 4 [K03937]
* 125845490: NADH dehydrogenase (ubiquinone) Fe-S protein 5 [K03938]
* 125858002: NADH dehydrogenase (ubiquinone) Fe-S protein 6 [K03939]
* 125866398: NADH dehydrogenase (ubiquinone) 1 alpha subcomplex subunit 1 [K03945]
* 125844660: NADH dehydrogenase (ubiquinone) 1 alpha subcomplex subunit 2 [K03946]
* 125874719: NADH dehydrogenase (ubiquinone) 1 alpha subcomplex subunit 2 [K03946]
* 125851509: NADH dehydrogenase (ubiquinone) 1 alpha subcomplex subunit 5 [K03949]
* 125859758: NADH dehydrogenase (ubiquinone) 1 alpha subcomplex subunit 5 [K03949]
* 125860700: NADH dehydrogenase (ubiquinone) 1 alpha subcomplex subunit 6 [K03950]
* 125867683: NADH dehydrogenase (ubiquinone) 1 alpha subcomplex subunit 6 [K03950]
* 125878354: NADH dehydrogenase (ubiquinone) 1 alpha subcomplex subunit 6 [K03950]
* 125841501: NADH dehydrogenase (ubiquinone) 1 alpha subcomplex subunit 8 [K03952]
* 125870162: NADH dehydrogenase (ubiquinone) 1 alpha subcomplex subunit 9 [K03953]
* 125845517: NADH dehydrogenase (ubiquinone) 1 alpha/beta subcomplex 1, acyl-carrier protein [K03955]
* 125852305: NADH dehydrogenase (ubiquinone) 1 alpha/beta subcomplex 1, acyl-carrier protein [K03955]
* 125854491: NADH dehydrogenase (ubiquinone) 1 alpha/beta subcomplex 1, acyl-carrier protein [K03955]
* 125869138: NADH dehydrogenase (ubiquinone) 1 alpha/beta subcomplex 1, acyl-carrier protein [K03955]
* 125857120: NADH dehydrogenase (ubiquinone) 1 beta subcomplex subunit 7 [K03963]
* 125843478: NADH dehydrogenase (ubiquinone) 1 beta subcomplex subunit 9 [K03965]
* 125862978: NADH dehydrogenase (ubiquinone) 1 beta subcomplex subunit 10 [K03966]
* 125848982: GPI-anchor transamidase subunit GAA1 [K05289]
* 125865457: GPI-anchor transamidase subunit K [K05290]
* 125870964: GPI-anchor transamidase subunit S [K05291]
* 125870257: GPI-anchor transamidase subunit T [K05292]
* 125841853: GPI-anchor transamidase subunit U [K05293]
* 125844780: cytochrome c [K08738]
* 125861055: cytochrome c [K08738]
* 125848682: photosystem II oxygen-evolving enhancer protein 3 [K08901]
* 125865122: photosystem II oxygen-evolving enhancer protein 3 [K08901]
* 125868285: photosystem II oxygen-evolving enhancer protein 3 [K08901]
* 125858645: photosystem II Psb27 protein [K08902]
* 125858646: photosystem II Psb27 protein [K08902]
* 125877205: photosystem II Psb27 protein [K08902]
* 125870171: photosystem II 13kDa protein [K08903]
* 125875690: photosystem I subunit V [K08905]
* 125848635: cytochrome c6 [K08906]
* 125867295: light-harvesting complex I chlorophyll a/b binding protein 1 [K08907]
* 125867296: light-harvesting complex I chlorophyll a/b binding protein 1 [K08907]
* 125862236: light-harvesting complex I chlorophyll a/b binding protein 2 [K08908]
* 125864638: light-harvesting complex I chlorophyll a/b binding protein 2 [K08908]
* 125866408: light-harvesting complex I chlorophyll a/b binding protein 3 [K08909]
* 125866771: light-harvesting complex I chlorophyll a/b binding protein 3 [K08909]
* 125857636: light-harvesting complex I chlorophyll a/b binding protein 4 [K08910]
* 125873026: light-harvesting complex I chlorophyll a/b binding protein 4 [K08910]
* 125875503: light-harvesting complex I chlorophyll a/b binding protein 5 [K08911]
* 125841732: light-harvesting complex II chlorophyll a/b binding protein 1 [K08912]
* 125846545: light-harvesting complex II chlorophyll a/b binding protein 1 [K08912]
* 125846547: light-harvesting complex II chlorophyll a/b binding protein 1 [K08912]
* 125851640: light-harvesting complex II chlorophyll a/b binding protein 1 [K08912]
* 125857416: light-harvesting complex II chlorophyll a/b binding protein 1 [K08912]
* 125858123: light-harvesting complex II chlorophyll a/b binding protein 1 [K08912]
* 125858124: light-harvesting complex II chlorophyll a/b binding protein 1 [K08912]
* 125858125: light-harvesting complex II chlorophyll a/b binding protein 1 [K08912]
* 125858126: light-harvesting complex II chlorophyll a/b binding protein 1 [K08912]
* 125859197: light-harvesting complex II chlorophyll a/b binding protein 1 [K08912]
* 125859804: light-harvesting complex II chlorophyll a/b binding protein 1 [K08912]
* 125862136: light-harvesting complex II chlorophyll a/b binding protein 2 [K08913]
* 125875750: light-harvesting complex II chlorophyll a/b binding protein 2 [K08913]
* 125868206: light-harvesting complex II chlorophyll a/b binding protein 3 [K08914]
* 125877996: light-harvesting complex II chlorophyll a/b binding protein 3 [K08914]
* 125871629: light-harvesting complex II chlorophyll a/b binding protein 4 [K08915]
* 125874938: light-harvesting complex II chlorophyll a/b binding protein 5 [K08916]
* 125853304: light-harvesting complex II chlorophyll a/b binding protein 6 [K08917]
* 125853305: light-harvesting complex II chlorophyll a/b binding protein 6 [K08917]
* 125850805: delta(12)-fatty-acid desaturase FAD2-like [K10256; EC 1.14.19.6, 1.14.19.22]
* 125856711: delta(12)-fatty-acid desaturase FAD2-like [K10256; EC 1.14.19.6, 1.14.19.22]
* 125858454: delta(12)-fatty-acid desaturase FAD2-like [K10256; EC 1.14.19.6, 1.14.19.22]
* 125861731: delta(12)-fatty-acid desaturase FAD2-like [K10256; EC 1.14.19.6, 1.14.19.22]
* 125861732: delta(12)-fatty-acid desaturase FAD2-like [K10256; EC 1.14.19.6, 1.14.19.22]
* 125861733: delta(12)-fatty-acid desaturase FAD2-like [K10256; EC 1.14.19.6, 1.14.19.22]
* 125862308: delta(12)-fatty-acid desaturase FAD2-like [K10256; EC 1.14.19.6, 1.14.19.22]
* 125862309: delta(12)-fatty-acid desaturase FAD2-like [K10256; EC 1.14.19.6, 1.14.19.22]
* 125866588: delta(12)-fatty-acid desaturase FAD2-like [K10256; EC 1.14.19.6, 1.14.19.22]
* 125866589: delta(12)-fatty-acid desaturase FAD2-like [K10256; EC 1.14.19.6, 1.14.19.22]
* 125866590: delta(12)-fatty-acid desaturase FAD2-like [K10256; EC 1.14.19.6, 1.14.19.22]
* 125866591: delta(12)-fatty-acid desaturase FAD2-like [K10256; EC 1.14.19.6, 1.14.19.22]
* 125866592: delta(12)-fatty-acid desaturase FAD2-like [K10256; EC 1.14.19.6, 1.14.19.22]
* 125866605: delta(12)-fatty-acid desaturase FAD2-like [K10256; EC 1.14.19.6, 1.14.19.22]
* 125872824: delta(12)-acyl-lipid-desaturase-like [K10256; EC 1.14.19.6, 1.14.19.22]
* 125858000: NADH dehydrogenase (ubiquinone) 1 alpha subcomplex subunit 12 [K11352]
* 125870348: NADH dehydrogenase (ubiquinone) 1 alpha subcomplex subunit 13 [K11353]
* 125855147: light-harvesting complex II chlorophyll a/b binding protein 7 [K14172]
* 125873219: photosystem I subunit PsaO [K14332]
* 125872655: alpha-(1,4)-fucosyltransferase [K14412; EC 2.4.1.65]
* 125866981: beta-1,3-galactosyltransferase [K14413; EC 2.4.1.-]
* 125849137: prenylcysteine alpha-carboxyl methylesterase [K15889; EC 3.1.1.-]
* 125868177: prenylcysteine alpha-carboxyl methylesterase [K15889; EC 3.1.1.-]
* 125855591: membrane-bound O-acyltransferase GUP1_2 [K25162]

[Modules complete in this genome]
* Lysine biosynthesis, DAP aminotransferase pathway, aspartate => lysine (M00527)
* Tocopherol/tocotorienol biosynthesis, homogentisate + phytyl/geranylgeranyl-PP => tocopherol/tocotorienol (M00112)
* Jasmonic acid biosynthesis (M00113)
* Valine/isoleucine biosynthesis, pyruvate => valine / 2-oxobutanoate => isoleucine (M00019)
* Serine biosynthesis, glycerate-3P => serine (M00020)
* Cysteine biosynthesis, serine => cysteine (M00021)
* Shikimate pathway, phosphoenolpyruvate + erythrose-4P => chorismate (M00022)
* Tryptophan biosynthesis, chorismate => tryptophan (M00023)
* GABA (gamma-Aminobutyrate) shunt (M00027)
* Riboflavin biosynthesis, plants and bacteria, GTP => riboflavin/FMN/FAD (M00125)
* Ethylene biosynthesis, methionine => ethylene (M00368)
* C10-C20 isoprenoid biosynthesis, bacteria (M00364)
* C10-C20 isoprenoid biosynthesis, plants (M00366)
* Histidine biosynthesis, PRPP => histidine (M00026)
* Ornithine biosynthesis, glutamate => ornithine (M00028)
* Pyrimidine degradation, uracil => beta-alanine, thymine => 3-aminoisobutanoate (M00046)
* De novo purine biosynthesis, PRPP + glutamine => IMP (M00048)
* Adenine ribonucleotide biosynthesis, IMP => ADP,ATP (M00049)
* Guanine ribonucleotide biosynthesis, IMP => GDP,GTP (M00050)
* Pyrimidine ribonucleotide biosynthesis, UMP => UDP/UTP,CDP/CTP (M00052)
* Inositol phosphate metabolism, Ins(1,3,4)P3 => phytate (M00132)
* Polyamine biosynthesis, arginine => ornithine => putrescine (M00134)
* Deoxyribonucleotide biosynthesis, ADP/GDP/CDP/UDP => dATP/dGTP/dCTP/dUTP (M00053)
* Methionine salvage pathway (M00034)
* Leucine degradation, leucine => acetoacetate + acetyl-CoA (M00036)
* Tyrosine biosynthesis, chorismate => arogenate => tyrosine (M00040)
* beta-Oxidation, acyl-CoA synthesis (M00086)
* Flavanone biosynthesis, phenylalanine => naringenin (M00137)
* C1-unit interconversion, prokaryotes (M00140)
* N-glycan precursor biosynthesis (M00055)
* Monolignol biosynthesis, phenylalanine/tyrosine => monolignol (M00039)
* Tyrosine degradation, tyrosine => homogentisate (M00044)
* Castasterone biosynthesis, plants, campesterol => castasterone (M00371)
* NAD(P)H:quinone oxidoreductase, chloroplasts and cyanobacteria (M00145)
* Citrate cycle, first carbon oxidation, oxaloacetate => 2-oxoglutarate (M00010)
* Glyoxylate cycle (M00012)
* Glycolysis, core module involving three-carbon compounds (M00002)
* Gluconeogenesis, oxaloacetate => fructose-6P (M00003)
* Pentose phosphate pathway (Pentose phosphate cycle) (M00004)
* PRPP biosynthesis, ribose-5P => PRPP (M00005)
* Pentose phosphate pathway, oxidative phase, glucose-6P => ribulose-5P (M00006)
* Glycolysis (Embden-Meyerhof pathway), glucose => pyruvate (M00001)
* Abscisic acid biosynthesis, plants, 9'-cis-neoxanthin/9-cis-violaxanthin => abscisic acid (M00372)
* Ascorbate biosynthesis, plants, fructose-6P => ascorbate (M00114)
* NAD biosynthesis, aspartate => quinolinate => NAD (M00115)
* Glutathione biosynthesis, glutamate => glutathione (M00118)
* Fatty acid elongation in endoplasmic reticulum (M00415)
* Pentose phosphate pathway, non-oxidative phase, fructose-6P => ribose-5P (M00007)
* Proline biosynthesis, glutamate => proline (M00015)
* Methionine biosynthesis, aspartate => homoserine => methionine (M00017)
* Threonine biosynthesis, aspartate => homoserine => threonine (M00018)
* Coenzyme A biosynthesis, pantothenate => CoA (M00120)
* Heme biosynthesis, plants and bacteria, glutamate => heme (M00121)
* Biotin biosynthesis, pimeloyl-ACP/CoA => biotin (M00123)
* C5 isoprenoid biosynthesis, mevalonate pathway (M00095)
* C5 isoprenoid biosynthesis, non-mevalonate pathway (M00096)
* Lycopene biosynthesis, geranylgeranyl-PP => lycopene (M00097)
* Acylglycerol degradation (M00098)
* Sphingosine biosynthesis (M00099)
* Sphingosine degradation (M00100)
* C4-dicarboxylic acid cycle, phosphoenolpyruvate carboxykinase type (M00170)
* C4-dicarboxylic acid cycle, NAD - malic enzyme type (M00171)
* C4-dicarboxylic acid cycle, NADP - malic enzyme type (M00172)
* Cytochrome bc1 complex respiratory unit (M00151)
* UDP-Glc biosynthesis, Glc => UDP-Glc (M00549)
* Betaine biosynthesis, choline => betaine (M00555)
* Glycine cleavage system (M00621)
* Assimilatory nitrate reduction, nitrate => ammonia (M00531)
* Photorespiration (M00532)
* N-glycosylation by oligosaccharyltransferase (M00072)
* N-glycan precursor trimming (M00073)
* Isoleucine biosynthesis, threonine => 2-oxobutanoate => isoleucine (M00570)
* F-type ATPase, prokaryotes and chloroplasts (M00157)
* Leucine biosynthesis, 2-oxoisovalerate => 2-oxoisocaproate (M00432)
* Pectin degradation (M00081)
* Fatty acid biosynthesis, initiation (M00082)
* Fatty acid biosynthesis, elongation (M00083)
* Photosystem II (M00161)
* CAM (Crassulacean acid metabolism), dark (M00168)
* Pyruvate oxidation, pyruvate => acetyl-CoA (M00307)
* beta-Oxidation (M00087)
* Triacylglycerol biosynthesis (M00089)
* Phosphatidylethanolamine (PE) biosynthesis, ethanolamine => PE (M00092)
* Ceramide biosynthesis (M00094)
* Photosystem I (M00163)
* Reductive pentose phosphate cycle (Calvin cycle) (M00165)
* CAM (Crassulacean acid metabolism), light (M00169)
* Arginine biosynthesis, ornithine => arginine (M00844)
* Glycogen biosynthesis, glucose-1P => glycogen/starch (M00854)
* Lipoic acid biosynthesis, plants and bacteria, octanoyl-ACP => dihydrolipoyl-E2/H (M00881)
* Lipoic acid biosynthesis, eukaryotes, octanoyl-ACP => dihydrolipoyl-H (M00882)
* Molybdenum cofactor biosynthesis, GTP => molybdenum cofactor (M00880)
* UDP-GlcNAc biosynthesis, eukaryotes, Fru-6P => UDP-GlcNAc (M00892)
* Phenylalanine biosynthesis, chorismate => arogenate => phenylalanine (M00910)
* Pyrimidine deoxyribonucleotide biosynthesis, UDP => dTTP (M00938)
* Gibberellin A12 biosynthesis, plants, GAPP => GA12 (M00927)
* Proline degradation, proline => glutamate (M00970)
* Proline metabolism (M00972)
* Phytosterol biosynthesis, squalene 2,3-epoxide => campesterol/sitosterol (M00917)
* Phylloquinone biosynthesis, chorismate (+ phytyl-PP) => phylloquinol (M00932)
* Plastoquinone biosynthesis, homogentisate + solanesyl-PP => plastoquinol (M00933)
* Pyridoxal phosphate biosynthesis, R5P + glyceraldehyde-3P + glutamine => pyridoxal-P (M00916)
* Thiamine biosynthesis, plants, AIR (+ NAD+) => TMP/thiamine/TPP (M00897)
* Thiamine salvage pathway, HMP/HET => TMP (M00899)
* Melatonin biosynthesis, plants, tryptophan => serotonin => melatonin (M00936)
* Gibberellin A4/A1 biosynthesis, plants, GA12/GA53 => GA4/GA1 (M00928)
* UDP-L-Ara biosynthesis, L-Ala => UDP-L-Ala (M00998)
* GDP-L-Fuc biosynthesis, GDP-Man => GDP-L-Fuc (M01016)
* UDP-Xyl/L-Ara biosynthesis, UDP-Glc => UDP-Xyl => UDP-L-Ala (M00997)
* Lutein biosynthesis, plants, lycopene => lutein (M01040)
* UDP-GlcA/GalA biosynthesis, UDP-Glc => UDP-GlcA => UDP-GalA (M00999)
* Sulfoquinovosyldiacylglycerol (SQDG) biosynthesis, glucose-1P => SQDG (M01048)
* UDP-L-Rha biosynthesis, UDP-Glc => UDP-L-Rha (M01021)
* UDP-GlcA biosynthesis, myo-inositol => GlcA => UDP-GlcA (M00994)
* Xanthophyll cycle (M01046)
* UDP-GlcNAc biosynthesis, GlcNAc => UDP-GlcNAc (M01003)
* GDP-Man biosynthesis, Man => GDP-Man (M01015)
* Assimilatory sulfate reduction, plants, sulfate => H2S (M00987)
* Zeaxanthin biosynthesis, lycopene => beta-carotene => zeaxanthin (M01045)
* GDP-L-Fuc biosynthesis, L-Fuc => GDP-L-Fuc (M01001)
* GDP-Man biosynthesis, Fru-6P => GDP-Man (M01000)

[Related pathways]
* Glycolysis / Gluconeogenesis; Citrate cycle (TCA cycle); Pentose phosphate pathway; Pentose and glucuronate interconversions; Fructose and mannose metabolism; Galactose metabolism; Ascorbate and aldarate metabolism; Fatty acid biosynthesis; Fatty acid elongation; Fatty acid degradation; Cutin, suberine and wax biosynthesis; Steroid biosynthesis; Ubiquinone and other terpenoid-quinone biosynthesis; Oxidative phosphorylation; Photosynthesis; Photosynthesis - antenna proteins; Arginine biosynthesis; Purine metabolism; Caffeine metabolism; Pyrimidine metabolism; Alanine, aspartate and glutamate metabolism; Glycine, serine and threonine metabolism; Monobactam biosynthesis; Cysteine and methionine metabolism; Valine, leucine and isoleucine degradation; Valine, leucine and isoleucine biosynthesis; Lysine biosynthesis; Lysine degradation; Arginine and proline metabolism; Histidine metabolism; Tyrosine metabolism; Phenylalanine metabolism; Tryptophan metabolism; Phenylalanine, tyrosine and tryptophan biosynthesis; beta-Alanine metabolism; Taurine and hypotaurine metabolism; Phosphonate and phosphinate metabolism; Selenocompound metabolism; Cyanoamino acid metabolism; D-Amino acid metabolism; Glutathione metabolism; Starch and sucrose metabolism; N-Glycan biosynthesis; Other glycan degradation; Various types of N-glycan biosynthesis; Other types of O-glycan biosynthesis; Amino sugar and nucleotide sugar metabolism; Glycosaminoglycan degradation; Lipopolysaccharide biosynthesis; Biosynthesis of various nucleotide sugars; Exopolysaccharide biosynthesis; Glycerolipid metabolism; Inositol phosphate metabolism; Glycosylphosphatidylinositol (GPI)-anchor biosynthesis; Glycerophospholipid metabolism; Ether lipid metabolism; Sulfoquinovose metabolism; Arachidonic acid metabolism; Linoleic acid metabolism; alpha-Linolenic acid metabolism; Sphingolipid metabolism; Glycosphingolipid biosynthesis - lacto and neolacto series; Glycosphingolipid biosynthesis - globo and isoglobo series; Glycosphingolipid biosynthesis - ganglio series; Pyruvate metabolism; Glyoxylate and dicarboxylate metabolism; Propanoate metabolism; Butanoate metabolism; C5-Branched dibasic acid metabolism; One carbon pool by folate; Carbon fixation by Calvin cycle; Thiamine metabolism; Riboflavin metabolism; Vitamin B6 metabolism; Nicotinate and nicotinamide metabolism; Pantothenate and CoA biosynthesis; Biotin metabolism; Lipoic acid metabolism; Folate biosynthesis; Porphyrin metabolism; Terpenoid backbone biosynthesis; Indole alkaloid biosynthesis; Monoterpenoid biosynthesis; Diterpenoid biosynthesis; Brassinosteroid biosynthesis; Carotenoid biosynthesis; Zeatin biosynthesis; Sesquiterpenoid and triterpenoid biosynthesis; Nitrogen metabolism; Sulfur metabolism; Phenylpropanoid biosynthesis; Flavonoid biosynthesis; Anthocyanin biosynthesis; Isoflavonoid biosynthesis; Flavone and flavonol biosynthesis; Isoquinoline alkaloid biosynthesis; Tropane, piperidine and pyridine alkaloid biosynthesis; Betalain biosynthesis; Glucosinolate biosynthesis; Biosynthesis of various alkaloids; Biosynthesis of various plant secondary metabolites; Biosynthesis of unsaturated fatty acids
